Pathway: Two-component system - Escherichia coli P12b
KEGG pathway elp02020
Organism: Escherichia coli P12b (Prokaryotes > Bacteria > Enterobacteria > Escherichia)
Projected from a reference pathway through KEGG orthologs, so not all of it need apply to this organism.
Class: Environmental Information Processing > Signal transduction

Two-component signal transduction systems enable bacteria to sense, respond, and adapt to changes in their environment or in their intracellular state. Each two-component system consists of a sensor protein-histidine kinase (HK) and a response regulator (RR). In the prototypical two-component pathway, the sensor HK phosphorylates its own conserved His residue in response to a signal(s) in the environment. Subsequently, the phosphoryl group of HK is transferred onto a specific Asp residue on the RR. The activated RR can then effect changes in cellular physiology, often by regulating gene expression. Two-component pathways thus often enable cells to sense and respond to stimuli by inducing changes in transcription.

Interactions and regulation (reference wiring, genes placed by orthology)
  Key: -> activation, -| inhibition, => induced expression, =| repressed expression, --- binding, -+- dissociation, ..> indirect effect, -/- lost interaction, ... state change.
  Orthophosphate is linked to phoR (relation type not given)
  phoR -> phoB (phosphorylation)
  phoB => phoA
  Nitrate/Nitrite is linked to narX and narQ (relation type not given)
  narX -> narL (phosphorylation)
  narL =| frdA; frdB; frdC; frdD
  narL => narG/P12B_c1660 [narG]; narY/narH; narJ; narV/narI; fdnG; fdnH; fdnI
  narQ -> narP; narL (phosphorylation)
  narP => fdnG; fdnH; fdnI
  Magnesium cation is linked to phoQ (relation type not given)
  phoQ -> phoP (phosphorylation)
  Polymyxin B is linked to phoQ (relation type not given)
  Potassium cation is linked to envZ (relation type not given)
  envZ -> P12B_c3504 [ompR] (phosphorylation)
  P12B_c3504 [ompR] => ompC; ompF/ompN
  D-Glucose 6-phosphate is linked to P12B_c3806 [uhpC] (relation type not given)
  P12B_c3806 [uhpC] -> uhpB
  uhpB -> uhpA (phosphorylation)
  uhpA => uhpT
  rstB -> rstA (phosphorylation)
  cpxA -> cpxR (phosphorylation)
  cpxR => htrA; P12B_c3217 [mzrA]
  P12B_c3217 [mzrA] -> envZ
  creC -> creB (phosphorylation)
  D-Glucose is linked to the complex of rcsC + rcsF (relation type not given)
  the complex of rcsC + rcsF -> rcsD (phosphorylation)
  rcsD -> the complex of rcsA + rcsB (phosphorylation)
  sdiA -> uvrY
  csrA => barA
  barA -> uvrY (phosphorylation)
  Fe3+ is linked to basS (relation type not given)
  basS -> basR (phosphorylation)
  basR => yfbE
  Copper is linked to cusS/P12B_c3593 [cusS]/P12B_c3612 [cusS] (relation type not given)
  cusS/P12B_c3593 [cusS]/P12B_c3612 [cusS] -> ylcA/pcoR/silR (phosphorylation)
  ylcA/pcoR/silR => cusC/silC; ylcC/P12B_c3609 [cusF]; cusB/silB; cusA/silA
  baeS -> baeR (phosphorylation)
  baeR => mdtD; acrD
  baeR =| mdtA; yegN; mdtC
  evgS -> evgA (phosphorylation)
  evgA =| emrK; emrY
  evgA => yneN
  yneN -> phoQ
  fimZ => ampC
  Trimethylamine N-oxide is linked to torS (relation type not given)
  torS -> torR (phosphorylation)
  torR => torC; torA; torD
  L-Noradrenaline/L-Adrenaline -> qseC
  qseC -> qseB (phosphorylation)
  qseB => lafA/flnA/fliC; lafS; lafT/motA; flhD; flhC
  Potassium cation -> kdpD
  kdpD -> kdpE (phosphorylation)
  kdpE => kdpA; kdpB; kdpC
  Zinc cation/Lead is linked to zraS (relation type not given)
  zraS -> zraR (phosphorylation)
  zraR => zraP
  ntrC => glnA
  atoC => atoD; atoA; P12B_c2315 [atoE]; yqeF/atoB
  L-Noradrenaline/L-Adrenaline is linked to qseC (relation type not given)
  qseC -> yfhK (indirect effect)
  yfhK -> the complex of P12B_c2655 [glrR] + rpoN (phosphorylation)
  the complex of cheA + P12B_c3189 [aer] group (P12B_c3189 [aer], P12B_c4433 [tsr], P12B_c1199 [tar], P12B_c1200 [tap]) + cheW -> cheY; cheB (phosphorylation)
  cheB -| P12B_c3189 [aer] group (demethylation)
  cheR -> P12B_c3189 [aer] group (methylation)
  Citrate is linked to citA (relation type not given)
  citA -> dpiA (phosphorylation)
  dpiA => citC; citD; citE; citF; citX; citG; citT
  Fumarate is linked to yjdH (relation type not given)
  yjdH -> dcuR (phosphorylation)
  dcuR => dcuB
  lfgM/flgM -| lafS

Genes
  phoR (P12B_c0412): Signal transduction histidine kinase [K07636; EC 2.7.13.3]
  phoB (P12B_c0411): Positive response regulator for pho regulon [K07657]
  phoA (P12B_c0399): Alkaline phosphatase [K01077; EC 3.1.3.1]
  pstS (P12B_c3866): Phosphate-binding protein pstS precursor [K02040]
  phoQ (P12B_c1977): sensory histidine kinase in two-compoent regulatory system with PhoP [K07637; EC 2.7.13.3]
  phoP (P12B_c1976): Transcriptional regulatory protein phoP [K07660]
  envZ (P12B_c3503): Osmolarity sensor protein envZ [K07638; EC 2.7.13.3]
  P12B_c3504: hypothetical protein [K07659]
  ompC (P12B_c2306): Outer membrane protein C precursor [K09475]
  ompF (P12B_c0916): Outer membrane protein F precursor [K09476]
  ompN (P12B_c1062): Outer membrane protein N [K09476]
  cpxA (P12B_c4028): two-component sensor protein [K07640; EC 2.7.13.3]
  cpxR (P12B_c4029): Transcriptional regulatory protein cpxR [K07662]
  P12B_c3217: hypothetical protein [K25864]
  rstB (P12B_c1475): sensory histidine kinase in two-component regulatory system with RstA [K07639; EC 2.7.13.3]
  rstA (P12B_c1476): Response transcriptional regulatory protein [K07661]
  htrA (P12B_c0150): Protease do precursor [K04771; EC 3.4.21.107]
  creC (P12B_c4474): sensory histidine kinase in two-component regulatory system with CreB or PhoB, regulator of the CreBC regulon [K07641; EC 2.7.13.3]
  creB (P12B_c4473): Transcriptional regulatory protein creB [K07663]
  baeS (P12B_c2181): Signal transduction histidine-protein kinase baeS [K07642; EC 2.7.13.3]
  baeR (P12B_c2182): Transcriptional regulatory protein baeR [K07664]
  mdtA (P12B_c2177): putative membrane protein [K07799]
  yegN (P12B_c2178): Multidrug resistance protein mdtB [K07788]
  mdtC (P12B_c2179): Multidrug resistance protein mdtC [K07789]
  mdtD (P12B_c2180): Putative multidrug resistance protein mdtD [K18326]
  acrD (P12B_c2572): putative aminoglycoside efflux pump [K18324]
  basS (P12B_c4215): integral membrane sensor signal transduction histidine kinase [K07643; EC 2.7.13.3]
  basR (P12B_c4216): DNA-binding response regulator BasR [K07771]
  yfbE (P12B_c2347): Putative enzyme [K07806; EC 2.6.1.87]
  cusS (P12B_c0553): Sensor kinase cusS [K07644; EC 2.7.13.3]
  P12B_c3593: hypothetical protein [K07644; EC 2.7.13.3]
  P12B_c3612: hypothetical protein [K07644; EC 2.7.13.3]
  ylcA (P12B_c0554): Transcriptional regulatory protein cusR [K07665]
  pcoR (P12B_c3594): Transcriptional regulatory protein pcoR [K07665]
  silR (P12B_c3611): DNA-binding response regulator in two-component regulatory system with CusS [K07665]
  cusC (P12B_c0555): Cation efflux system protein CusC [K07796]
  silC (P12B_c3610): SilC [K07796]
  ylcC (P12B_c0556): periplasmic copper-binding protein [K07810]
  P12B_c3609: Periplasmic copper-binding protein precursor [K07810]
  cusB (P12B_c0557): Cation efflux system protein CusB [K07798]
  silB (P12B_c3608): Putative membrane fusion protein SilB [K07798]
  cusA (P12B_c0558): Cation efflux system protein cusA [K07787]
  silA (P12B_c3607): SilA [K07787]
  qseC (P12B_c3126): sensory histidine kinase in two-component regulatory system with QseB [K07645; EC 2.7.13.3]
  qseB (P12B_c3125): Two component transcriptional regulator, winged helix family precursor [K07666]
  flhD (P12B_c1193): Transcriptional activator [K02403]
  flhC (P12B_c1194): Flagellar transcriptional activator flhC [K02402]
  lafA (P12B_c0251): Lateral flagellar flagellin [K02406]
  flnA (P12B_c1162): Flagellin [K02406]
  fliC (P12B_c1138): Flagellin [K02406]
  lafS (P12B_c0257): Lateral flagellar sigma factor 28 protein [K02405]
  lafT (P12B_c0258): MotA/TolQ/ExbB proton channel precursor [K02556]
  motA (P12B_c1195): Chemotaxis protein MotA [K02556]
  kdpD (P12B_c0666): fused sensory histidine kinase in two-component regulatory system with KdpE: signal sensing protein [K07646; EC 2.7.13.3]
  kdpE (P12B_c0665): KDP operon transcriptional regulatory protein kdpE [K07667]
  kdpA (P12B_c0669): Potassium-transporting ATPase A chain [K01546]
  kdpB (P12B_c0668): Potassium-transporting ATPase B chain [K01547; EC 7.2.2.6]
  kdpC (P12B_c0667): Potassium-transporting ATPase C chain [K01548]
  torS (P12B_c0980): hybrid sensory histidine kinase in two-component regulatory system with TorR [K07647; EC 2.7.13.3]
  torR (P12B_c0982): TorCAD operon transcriptional regulatory protein torR [K07772]
  torC (P12B_c0983): Cytochrome c-type protein TorC [K03532]
  torA (P12B_c0984): Trimethylamine-N-oxide reductase 1 precursor [K07811; EC 1.7.2.3]
  torD (P12B_c0985): Chaperone protein torD [K03533]
  arcA (P12B_c4476): Aerobic respiration control protein arcA [K07773]
  dnaA (P12B_c3837): Chromosomal replication initiator protein dnaA [K02313]
  ddpX (P12B_c1641): D-alanyl-D-alanine dipeptidase [K08641; EC 3.4.13.22]
  fepA (P12B_c0569): Outer membrane receptor for ferrienterochelin and colicins [K19611]
  citA (P12B_c0603): Sensor kinase dpiB [K07700; EC 2.7.13.3]
  dpiA (P12B_c0604): Transcriptional regulatory protein dpiA [K07702]
  citC (P12B_c0602): Citrate lyase synthetase [K01910; EC 6.2.1.22]
  citD (P12B_c0601): Citrate lyase acyl carrier protein [K01646]
  citE (P12B_c0600): Citrate lyase beta chain [K01644; EC 4.1.3.34]
  citF (P12B_c0599): Citrate lyase alpha chain [K01643; EC 2.8.3.10]
  citX (P12B_c0598): Apo-citrate lyase phosphoribosyl-dephospho-CoA transferase [K05964; EC 2.7.7.61]
  citG (P12B_c0597): 2-(5''-triphosphoribosyl)-3'-dephosphocoenzyme-A synthase [K05966; EC 2.4.2.52]
  citT (P12B_c0596): Citrate carrier [K09477]
  yjdH (P12B_c4228): sensory histidine kinase DcuS [K07701; EC 2.7.13.3]
  dcuR (P12B_c4227): Transcriptional regulatory protein dcuR [K07703]
  dcuB (P12B_c4226): Anaerobic C4-dicarboxylate transporter dcuB [K07792]
  maeA (P12B_c1650): NAD-dependent malic enzyme [K00027; EC 1.1.1.38]
  narX (P12B_c1913): Nitrate/nitrite sensor protein NarX [K07673; EC 2.7.13.3]
  narL (P12B_c1914): Nitrate/nitrite response regulator protein narL [K07684]
  narQ (P12B_c2571): Signal transduction histidine kinase, nitrate/nitrite-specific [K07674; EC 2.7.13.3]
  narP (P12B_c2284): Nitrate/nitrite response regulator NarP [K07685]
  P12B_c1660: Respiratory nitrate reductase 2 alpha chain [K00370; EC 1.7.5.1, 1.7.99.-]
  narG (P12B_c1911): Respiratory nitrate reductase 1 alpha chain [K00370; EC 1.7.5.1, 1.7.99.-]
  narY (P12B_c1661): Respiratory nitrate reductase 2 beta chain [K00371; EC 1.7.5.1, 1.7.99.-]
  narH (P12B_c1910): Respiratory nitrate reductase 1 beta chain [K00371; EC 1.7.5.1, 1.7.99.-]
  narV (P12B_c1662): Nitrate reductase 2, gamma subunit [K00374; EC 1.7.5.1, 1.7.99.-]
  narI (P12B_c1908): Respiratory nitrate reductase, gamma subunit [K00374; EC 1.7.5.1, 1.7.99.-]
  narJ (P12B_c1909): Respiratory nitrate reductase 1 delta chain [K00373]
  fdnG (P12B_c1655): Formate dehydrogenase, nitrate-inducible, major subunit [K08348; EC 1.17.5.3]
  fdnG (P12B_c1654): Formate dehydrogenase, nitrate-inducible, major subunit precursor [K08348; EC 1.17.5.3]
  fdnH (P12B_c1653): Formate dehydrogenase, nitrate-inducible, iron-sulfur subunit [K08349]
  fdnI (P12B_c1652): Formate dehydrogenase-N gamma subunit [K08350]
  frdA (P12B_c4253): Fumarate reductase, anaerobic, flavoprotein subunit [K00244; EC 1.3.5.1]
  frdB (P12B_c4252): Fumarate reductase iron-sulfur subunit [K00245; EC 1.3.5.1]
  frdC (P12B_c4251): Fumarate reductase subunit C [K00246]
  frdD (P12B_c4250): Fumarate reductase subunit D [K00247]
  P12B_c3806: Sugar phosphate permease [K07783]
  uhpB (P12B_c3807): sensory histidine kinase UhpB [K07675; EC 2.7.13.3]
  uhpA (P12B_c3808): Response regulator (Repressor) in two-component regulatory system wtih UhpB, regulates uhpT operon [K07686]
  uhpT (P12B_c3805): Hexose phosphate transport protein [K07784]
  rcsF (P12B_c0185): outer membrane lipoprotein [K06080]
  rcsC (P12B_c2310): sensor histidine kinase/response regulator RcsC [K07677; EC 2.7.13.3]
  rcsD (P12B_c2307): Hpt sensor signal transduction histidine kinase precursor [K07676; EC 2.7.13.3]
  rcsA (P12B_c1071): Colanic acid capsular biosynthesis activation protein A [K07781]
  rcsB (P12B_c2308): Capsular synthesis regulator component B [K07687]
  barA (P12B_c2884): Signal transduction histidine-protein kinase barA [K07678; EC 2.7.13.3]
  uvrY (P12B_c1150): Response regulator uvrY [K07689]
  sdiA (P12B_c1149): Regulatory protein SdiA [K07782]
  csrA (P12B_c2797): Carbon storage regulator-like protein [K03563]
  evgS (P12B_c2487): hybrid sensory histidine kinase in two-component regulatory system with EvgA [K07679; EC 2.7.13.3]
  evgA (P12B_c2486): Positive transcription regulator evgA [K07690]
  emrK (P12B_c2485): Multidrug resistance protein K [K07797]
  emrY (P12B_c2484): Multidrug resistance protein Y [K07786]
  yneN (P12B_c1628): Two-component-system connector protein yneN [K23236]
  fimZ (P12B_c0547): Fimbrial Z protein [K07688]
  ampC (P12B_c4249): Beta-lactamase [K01467; EC 3.5.2.6]
  P12B_c0926: hypothetical protein [K07346]
  P12B_c0927: hypothetical protein [K07347]
  P12B_c2208: hypothetical protein [K07347]
  ntrC (P12B_c3985): Nitrogen regulation protein NR [K07712]
  glnA (P12B_c3987): Glutamine synthetase [K01915; EC 6.3.1.2]
  zraS (P12B_c4115): Signal transduction histidine kinase [K07709; EC 2.7.13.3]
  zraR (P12B_c4116): Response regulator containing CheY-like receiver, AAA-type ATPase, and DNA-binding domains [K07713]
  zraP (P12B_c4114): Zinc resistance-associated protein [K07803]
  atoC (P12B_c2312): Acetoacetate metabolism regulatory protein atoC [K07714]
  atoD (P12B_c2313): Acetate CoA-transferase subunit alpha [K01034; EC 2.8.3.8, 2.8.3.9]
  atoA (P12B_c2314): Acetate CoA-transferase subunit beta [K01035; EC 2.8.3.8, 2.8.3.9]
  P12B_c2315: Putative membrane protein TIGR00366 [K02106]
  yqeF (P12B_c2936): putative acetyl-CoA acetyltransferase [K00626; EC 2.3.1.9]
  atoB (P12B_c2317): Acetyl-CoA acetyltransferase [K00626; EC 2.3.1.9]
  dctA (P12B_c3657): C4-dicarboxylate transport protein [K11103]
  rpoN (P12B_c3319): RNA polymerase sigma-54 factor [K03092]
  yfhK (P12B_c2657): putative 2-component sensor protein [K07711; EC 2.7.13.3]
  P12B_c2655: hypothetical protein [K07715]
  hyaA (P12B_c0958): Hydrogenase-1 small chain precursor [K06282; EC 1.12.99.6]
  hyb0 (P12B_c3100): Hydrogenase-2 small chain precursor [K06282; EC 1.12.99.6]
  hyaB (P12B_c0959): Hydrogenase-1 large chain [K06281; EC 1.12.99.6]
  hybC (P12B_c3097): Hydrogenase-2 large chain precursor [K06281; EC 1.12.99.6]
  hyaC (P12B_c0960): putative Ni/Fe-hydrogenase 1 B-type cytochrome subunit [K03620]
  cheR (P12B_c1201): MCP methyltransferase, CheR-type [K00575; EC 2.1.1.80]
  P12B_c4433: Methyl-accepting chemotaxis protein [K05874]
  P12B_c1199: Methyl-accepting chemotaxis protein II [K05875]
  P12B_c1200: Methyl-accepting chemotaxis protein [K05877]
  P12B_c3189: Aerotaxis receptor [K03776]
  cheW (P12B_c1198): Chemotaxis protein cheW [K03408]
  cheA (P12B_c1197): Chemotaxis protein histidine kinase-like kinase [K03407; EC 2.7.13.3]
  cheY (P12B_c1203): Chemotaxis protein cheY [K03413]
  cheB (P12B_c1202): Chemotaxis response regulator protein-glutamate methylesterase [K03412; EC 3.1.1.61, 3.5.1.44]
  lafK (P12B_c0225): Sigma 54 [K10943]
  gltL (P12B_c0635): Glutamate/aspartate transport ATP-binding protein gltL [K10004; EC 7.4.2.1]
  gltK (P12B_c0636): Glutamate/aspartate transport system permease protein gltK [K10002]
  gltJ (P12B_c0637): Glutamate/aspartate transport system permease protein gltJ [K10003]
  ybeJ (P12B_c0638): Glutamate/aspartate periplasmic binding protein [K10001]
  P12B_c3457: Catabolite gene activator [K10914]
  ybaS (P12B_c0499): Glutaminase 1 [K01425; EC 3.5.1.2]
  glsA (P12B_c1553): Glutaminase 2 [K01425; EC 3.5.1.2]
  appC (P12B_c0964): Cytochrome bd-II oxidase, subunit I [K00425; EC 7.1.1.7]
  cydB (P12B_c0704): Cytochrome d ubiquinol oxidase subunit 2 [K00426; EC 7.1.1.7]
  appB (P12B_c0965): Cytochrome bd-II oxidase subunit 2 [K00426; EC 7.1.1.7]
  tolC (P12B_c3135): Outer membrane protein [K12340]
  yccZ (P12B_c0970): Outer membrane lipoprotein, group 4 capsule (G4C) polysaccharide [K01991]
  P12B_c2166: Putative polysaccharide export protein wza precursor [K01991]
  P12B_c2165: Low molecular weight protein-tyrosine-phosphatase wzb [K25307; EC 3.1.3.48]
  P12B_c0969: Putative phosphatase [K25307; EC 3.1.3.48]
  P12B_c2164: Protein-tyrosine kinase [K16692; EC 2.7.10.3]
  yccC (P12B_c0968): Tyrosine-protein kinase etk [K16692; EC 2.7.10.3]
  wecB (P12B_c3914): UDP-N-acetylglucosamine 2-epimerase [K01791; EC 5.1.3.14]
  wecC (P12B_c3915): UDP-N-acetyl-D-mannosamine dehydrogenase [K02472; EC 1.1.1.336]
  ybhC (P12B_c0734): Acyl-CoA thioester hydrolase ybgC precursor [K01051; EC 3.1.1.11]
  fecI (P12B_c4398): putative RNA polymerase sigma factor fecI [K23514]
  fecR (P12B_c4397): KpLE2 phage-like element, transmembrane signal transducer for ferric citrate transport [K07165]
  lfgM (P12B_c0236): Lateral flagellar anti-sigma factor 28 protein [K02398]
  flgM (P12B_c2037): Negative regulator of flagellin synthesis [K02398]
